AGORA2 Salmonella enterica subsp enterica serovar Montevideo str IA 2010008286: Purine catabolism
Organism: Salmonella enterica subsp enterica serovar Montevideo str IA 2010008286
10 reactions and 11 genes.

reaction | equation | compartment | EC | gene rule | PMID
5aizc decarboxylase | 5-amino-1-(5-phospho-D-ribosyl)imidazole-4-carboxylate + H+ → 5-amino-1-(5-phospho-D-ribosyl)imidazole + CO2 | cytosol | 4.1.1.21 | (SEEM8286_RS33630 and SEEM8286_RS33625) or SEEM8286_RS33625 or SEEM8286_RS33630 | -
Adenosine Deaminase | Adenosine + H2O + H+ → Inosine + Ammonium | cytosol | 3.5.4.4 | SEEM8286_RS41370 | -
Purine-Nucleoside Phosphorylase (Inosine) | Inosine + phosphate ⇌ Hypoxanthine + alpha-D-Ribose 1-phosphate | cytosol | 2.4.2.1, 2.4.2.15 | SEEM8286_RS25485 or SEEM8286_RS35535 | -
Purine-Nucleoside Phosphorylase (Deoxyinosine) | Deoxyinosine + phosphate ⇌ 2-Deoxy-D-ribose 1-phosphate + Hypoxanthine | cytosol | 2.4.2.1, 2.4.2.4 | SEEM8286_RS25485 or SEEM8286_RS35535 | -
Purine-Nucleoside Phosphorylase (Deoxyadenosine) | 2-deoxyadenosine + phosphate ⇌ 2-Deoxy-D-ribose 1-phosphate + Adenine | cytosol | 2.4.2.1 | SEEM8286_RS25485 or SEEM8286_RS35535 | -
Purine-Nucleoside Phosphorylase (Deoxyguanosine) | Deoxyguanosine + phosphate ⇌ 2-Deoxy-D-ribose 1-phosphate + Guanine | cytosol | 2.4.2.1, 2.4.2.4 | SEEM8286_RS25485 or SEEM8286_RS35535 | -
Purine-Nucleoside Phosphorylase (Guanosine) | Guanosine + phosphate ⇌ Guanine + alpha-D-Ribose 1-phosphate | cytosol | 2.4.2.1, 2.4.2.15 | SEEM8286_RS25485 or SEEM8286_RS35535 | -
adenosine hydrolase | Adenosine + H2O → Adenine + D-ribose | cytosol | 3.2.2.8 | SEEM8286_RS25855 | -
5-Nucleotidase (IMP) | H2O + IMP → Inosine + phosphate | cytosol | 3.1.3.5, 3.1.3.99 | SEEM8286_RS33525 or SEEM8286_RS25765 or SEEM8286_RS36785 | -
Xanthine phosphoribosyltransferase, reversible | Diphosphate + Xanthosine 5-phosphate ⇌ 5-Phospho-alpha-D-ribose 1-diphosphate + Xanthine | cytosol | 2.4.2.22, 2.4.2.8 | SEEM8286_RS26430 or SEEM8286_RS32725 | -